One subsystem of metaCycRxns (SysBioChalmers/RAVEN), a genome-scale metabolic model of an organism or community that the file does not name: 3 reactions.

1. RXN66-569, EC 1.14.16.1
   Tetrahydrobiopterin + O2 + L-Phenylalanine → (6R)-6-(L-erythro-1,2-dihydroxypropyl)-5,6,7,8-tetrahydro-4a-hydroxypterin + L-Tyrosine

2. (6R)-6-(L-erythro-1,2-dihydroxypropyl)-5,6,7,8-tetrahydro-4a-hydroxypterin hydro-lyase [(6R)-6-(L-erythro-1,2-dihydroxypropyl)-7,8-dihydro-6H-pterin-forming], EC 4.2.1.96
   (6R)-6-(L-erythro-1,2-dihydroxypropyl)-5,6,7,8-tetrahydro-4a-hydroxypterin → 7,8-Dihydrobiopterin + H2O

3. RXN-7909
   7,8-Dihydrobiopterin + NADH + H+ → Tetrahydrobiopterin + NAD

Subsystem: L-phenylalanine degradation I (aerobic)